One subsystem of BF_RA_Cellulose (itsamit/BovineGut), a genome-scale metabolic model of an organism or community that the file does not name: 8 reactions and 7 genes.
The model file names no subsystems; reactions are grouped by the subsystem or pathway that their identifiers have in BiGG, VMH, KEGG or MetaCyc, so a group may be only a fragment of its pathway.

reaction | equation | compartment | EC | gene rule | PMID
Palmitoyl-CoA:retinol O-acyltransferase | Palmitoyl-CoA + Retinol ⇌ Retinol palmitate + CoA | c0ra | 2.3.1.76 | fig|6666666.1104744.peg.299 | -
Acyl-CoA:retinol O-acyltransferase | Retinol + Acyl-CoA ⇌ Retinyl ester + CoA + H+ | c0ra | 2.3.1.76 | fig|6666666.1104744.peg.299 | -
Retinol:NAD+ oxidoreductase | NAD + Retinol ⇌ Retinal + NADH + H+ | c0ra | 1.1.1.1, 1.1.1.105 | fig|6666666.1104744.peg.3371 or fig|6666666.1104744.peg.3437 or fig|6666666.1104744.peg.3680 | -
Palmitoyl-CoA:retinol O-acyltransferase | 11-cis-Retinol + Palmitoyl-CoA ⇌ 11-cis-Retinyl palmitate + CoA | c0ra | 2.3.1.76 | fig|6666666.1104744.peg.299 | -
Palmitoyl-CoA:retinol O-acyltransferase | Palmitoyl-CoA + Retinol ⇌ Retinol palmitate + CoA | c0bf | 2.3.1.76 | fig|6666666.1032887.peg.539 | -
Acyl-CoA:retinol O-acyltransferase | Retinol + Acyl-CoA ⇌ Retinyl ester + CoA + H+ | c0bf | 2.3.1.76 | fig|6666666.1032887.peg.539 | -
Retinol:NAD+ oxidoreductase | NAD + Retinol ⇌ Retinal + NADH + H+ | c0bf | 1.1.1.1, 1.1.1.105 | fig|6666666.1032887.peg.578 or fig|6666666.1032887.peg.3597 | -
Palmitoyl-CoA:retinol O-acyltransferase | 11-cis-Retinol + Palmitoyl-CoA ⇌ 11-cis-Retinyl palmitate + CoA | c0bf | 2.3.1.76 | fig|6666666.1032887.peg.539 | -

Subsystem: Retinol metabolism